Triacylglycerol biosynthesis in Phaeodactylum tricornutum CCAP 1055/1 (part 10 of 11)
Subsystem of BOFsensitivity_Pt (jdtibochab/sensitivityAnalysis), a genome-scale metabolic model of Phaeodactylum tricornutum CCAP 1055/1. It holds 1121 reactions and 6 genes.

923. Phospholipid: diacylglycerol acyltransferase (16:1(9Z)/20:5(5Z,8Z,11Z,14Z,17Z)/16:0)
   1,2-Diacyl-sn-glycerol(16:1(9Z)/20:5(5Z,8Z,11Z,14Z,17Z)) + Phosphatidylethanolamine(20:5(5Z,8Z,11Z,14Z,17Z)/16:0) → 1-20:5(5Z,8Z,11Z,14Z,17Z)-2-lysophosphatidylethanolamine + Triacylglycerol (16:1(9Z)/20:5(5Z,8Z,11Z,14Z,17Z)/16:0)  (cytosol)
   Genes: PHATRDRAFT_49702

924. Phospholipid: diacylglycerol acyltransferase (16:1(9Z)/20:5(5Z,8Z,11Z,14Z,17Z)/16:0)
   1,2-Diacyl-sn-glycerol(16:1(9Z)/20:5(5Z,8Z,11Z,14Z,17Z)) + Phosphatidylethanolamine(22:6(4Z,7Z,10Z,13Z,16Z,19Z)/16:0) → 1-22:6(4Z,7Z,10Z,13Z,16Z,19Z)-2-lysophosphatidylethanolamine + Triacylglycerol (16:1(9Z)/20:5(5Z,8Z,11Z,14Z,17Z)/16:0)  (cytosol)
   Genes: PHATRDRAFT_49702

925. Phospholipid: diacylglycerol acyltransferase (16:1(9Z)/20:5(5Z,8Z,11Z,14Z,17Z)/16:0)
   1,2-Diacyl-sn-glycerol(16:1(9Z)/20:5(5Z,8Z,11Z,14Z,17Z)) + Phosphatidylethanolamine(18:2(9Z,12Z)/16:0) → 1-18:2(9Z,12Z)-2-lysophosphatidylethanolamine + Triacylglycerol (16:1(9Z)/20:5(5Z,8Z,11Z,14Z,17Z)/16:0)  (cytosol)
   Genes: PHATRDRAFT_49702

926. Phospholipid: diacylglycerol acyltransferase (20:5(5Z,8Z,11Z,14Z,17Z)/20:5(5Z,8Z,11Z,14Z,17Z)/16:0)
   1,2-Diacyl-sn-glycerol(20:5(5Z,8Z,11Z,14Z,17Z)/20:5(5Z,8Z,11Z,14Z,17Z)) + Phosphatidylcholine(14:0/16:0) → 1-14:0-2-lysophosphatidylcholine + Triacylglycerol (20:5(5Z,8Z,11Z,14Z,17Z)/20:5(5Z,8Z,11Z,14Z,17Z)/16:0)  (cytosol)
   Genes: PHATRDRAFT_49702

927. Phospholipid: diacylglycerol acyltransferase (20:5(5Z,8Z,11Z,14Z,17Z)/20:5(5Z,8Z,11Z,14Z,17Z)/16:0)
   1,2-Diacyl-sn-glycerol(20:5(5Z,8Z,11Z,14Z,17Z)/20:5(5Z,8Z,11Z,14Z,17Z)) + Phosphatidylcholine(16:0/16:0) → 1-16:0-2-lysophosphatidylcholine + Triacylglycerol (20:5(5Z,8Z,11Z,14Z,17Z)/20:5(5Z,8Z,11Z,14Z,17Z)/16:0)  (cytosol)
   Genes: PHATRDRAFT_49702

928. Phospholipid: diacylglycerol acyltransferase (20:5(5Z,8Z,11Z,14Z,17Z)/20:5(5Z,8Z,11Z,14Z,17Z)/16:0)
   1,2-Diacyl-sn-glycerol(20:5(5Z,8Z,11Z,14Z,17Z)/20:5(5Z,8Z,11Z,14Z,17Z)) + Phosphatidylcholine(16:1(9Z)/16:0) → 1-16:1(9Z)-2-lysophosphatidylcholine + Triacylglycerol (20:5(5Z,8Z,11Z,14Z,17Z)/20:5(5Z,8Z,11Z,14Z,17Z)/16:0)  (cytosol)
   Genes: PHATRDRAFT_49702

929. Phospholipid: diacylglycerol acyltransferase (20:5(5Z,8Z,11Z,14Z,17Z)/20:5(5Z,8Z,11Z,14Z,17Z)/16:0)
   1,2-Diacyl-sn-glycerol(20:5(5Z,8Z,11Z,14Z,17Z)/20:5(5Z,8Z,11Z,14Z,17Z)) + Phosphatidylcholine(18:0/16:0) → 1-18:0-2-lysophosphatidylcholine + Triacylglycerol (20:5(5Z,8Z,11Z,14Z,17Z)/20:5(5Z,8Z,11Z,14Z,17Z)/16:0)  (cytosol)
   Genes: PHATRDRAFT_49702

930. Phospholipid: diacylglycerol acyltransferase (20:5(5Z,8Z,11Z,14Z,17Z)/20:5(5Z,8Z,11Z,14Z,17Z)/16:0)
   1,2-Diacyl-sn-glycerol(20:5(5Z,8Z,11Z,14Z,17Z)/20:5(5Z,8Z,11Z,14Z,17Z)) + Phosphatidylcholine(18:1(9Z)/16:0) → 1-18:1(9Z)-2-lysophosphatidylcholine + Triacylglycerol (20:5(5Z,8Z,11Z,14Z,17Z)/20:5(5Z,8Z,11Z,14Z,17Z)/16:0)  (cytosol)
   Genes: PHATRDRAFT_49702

931. Phospholipid: diacylglycerol acyltransferase (20:5(5Z,8Z,11Z,14Z,17Z)/20:5(5Z,8Z,11Z,14Z,17Z)/16:0)
   1,2-Diacyl-sn-glycerol(20:5(5Z,8Z,11Z,14Z,17Z)/20:5(5Z,8Z,11Z,14Z,17Z)) + Phosphatidylcholine(20:5(5Z,8Z,11Z,14Z,17Z)/16:0) → 1-20:5(5Z,8Z,11Z,14Z,17Z)-2-lysophosphatidylcholine + Triacylglycerol (20:5(5Z,8Z,11Z,14Z,17Z)/20:5(5Z,8Z,11Z,14Z,17Z)/16:0)  (cytosol)
   Genes: PHATRDRAFT_49702

932. Phospholipid: diacylglycerol acyltransferase (20:5(5Z,8Z,11Z,14Z,17Z)/20:5(5Z,8Z,11Z,14Z,17Z)/16:0)
   1,2-Diacyl-sn-glycerol(20:5(5Z,8Z,11Z,14Z,17Z)/20:5(5Z,8Z,11Z,14Z,17Z)) + Phosphatidylcholine(22:6(4Z,7Z,10Z,13Z,16Z,19Z)/16:0) → 1-22:6(4Z,7Z,10Z,13Z,16Z,19Z)-2-lysophosphatidylcholine + Triacylglycerol (20:5(5Z,8Z,11Z,14Z,17Z)/20:5(5Z,8Z,11Z,14Z,17Z)/16:0)  (cytosol)
   Genes: PHATRDRAFT_49702

933. Phospholipid: diacylglycerol acyltransferase (20:5(5Z,8Z,11Z,14Z,17Z)/20:5(5Z,8Z,11Z,14Z,17Z)/16:0)
   1,2-Diacyl-sn-glycerol(20:5(5Z,8Z,11Z,14Z,17Z)/20:5(5Z,8Z,11Z,14Z,17Z)) + Phosphatidylcholine(18:2(9Z,12Z)/16:0) → 1-18:2(9Z,12Z)-2-lysophosphatidylcholine + Triacylglycerol (20:5(5Z,8Z,11Z,14Z,17Z)/20:5(5Z,8Z,11Z,14Z,17Z)/16:0)  (cytosol)
   Genes: PHATRDRAFT_49702

934. Phospholipid: diacylglycerol acyltransferase (20:5(5Z,8Z,11Z,14Z,17Z)/20:5(5Z,8Z,11Z,14Z,17Z)/16:0)
   1,2-Diacyl-sn-glycerol(20:5(5Z,8Z,11Z,14Z,17Z)/20:5(5Z,8Z,11Z,14Z,17Z)) + Phosphatidylethanolamine(14:0/16:0) → 1-Acyl-sn-glycero-3-phosphoethanolamine (n-C14:0) + Triacylglycerol (20:5(5Z,8Z,11Z,14Z,17Z)/20:5(5Z,8Z,11Z,14Z,17Z)/16:0)  (cytosol)
   Genes: PHATRDRAFT_49702

935. Phospholipid: diacylglycerol acyltransferase (20:5(5Z,8Z,11Z,14Z,17Z)/20:5(5Z,8Z,11Z,14Z,17Z)/16:0)
   1,2-Diacyl-sn-glycerol(20:5(5Z,8Z,11Z,14Z,17Z)/20:5(5Z,8Z,11Z,14Z,17Z)) + Phosphatidylethanolamine (dihexadecanoyl, n-C16:0) → 1-Acyl-sn-glycero-3-phosphoethanolamine (n-C16:0) + Triacylglycerol (20:5(5Z,8Z,11Z,14Z,17Z)/20:5(5Z,8Z,11Z,14Z,17Z)/16:0)  (cytosol)
   Genes: PHATRDRAFT_49702

936. Phospholipid: diacylglycerol acyltransferase (20:5(5Z,8Z,11Z,14Z,17Z)/20:5(5Z,8Z,11Z,14Z,17Z)/16:0)
   1,2-Diacyl-sn-glycerol(20:5(5Z,8Z,11Z,14Z,17Z)/20:5(5Z,8Z,11Z,14Z,17Z)) + Phosphatidylethanolamine(16:1(9Z)/16:0) → 1-Acyl-sn-glycero-3-phosphoethanolamine (n-C16:1) + Triacylglycerol (20:5(5Z,8Z,11Z,14Z,17Z)/20:5(5Z,8Z,11Z,14Z,17Z)/16:0)  (cytosol)
   Genes: PHATRDRAFT_49702

937. Phospholipid: diacylglycerol acyltransferase (20:5(5Z,8Z,11Z,14Z,17Z)/20:5(5Z,8Z,11Z,14Z,17Z)/16:0)
   1,2-Diacyl-sn-glycerol(20:5(5Z,8Z,11Z,14Z,17Z)/20:5(5Z,8Z,11Z,14Z,17Z)) + Phosphatidylethanolamine(18:0/16:0) → 1-Acyl-sn-glycero-3-phosphoethanolamine (n-C18:0) + Triacylglycerol (20:5(5Z,8Z,11Z,14Z,17Z)/20:5(5Z,8Z,11Z,14Z,17Z)/16:0)  (cytosol)
   Genes: PHATRDRAFT_49702

938. Phospholipid: diacylglycerol acyltransferase (20:5(5Z,8Z,11Z,14Z,17Z)/20:5(5Z,8Z,11Z,14Z,17Z)/16:0)
   1,2-Diacyl-sn-glycerol(20:5(5Z,8Z,11Z,14Z,17Z)/20:5(5Z,8Z,11Z,14Z,17Z)) + Phosphatidylethanolamine(18:1(9Z)/16:0) → 1-Acyl-sn-glycero-3-phosphoethanolamine (n-C18:1) + Triacylglycerol (20:5(5Z,8Z,11Z,14Z,17Z)/20:5(5Z,8Z,11Z,14Z,17Z)/16:0)  (cytosol)
   Genes: PHATRDRAFT_49702

939. Phospholipid: diacylglycerol acyltransferase (20:5(5Z,8Z,11Z,14Z,17Z)/20:5(5Z,8Z,11Z,14Z,17Z)/16:0)
   1,2-Diacyl-sn-glycerol(20:5(5Z,8Z,11Z,14Z,17Z)/20:5(5Z,8Z,11Z,14Z,17Z)) + Phosphatidylethanolamine(20:5(5Z,8Z,11Z,14Z,17Z)/16:0) → 1-20:5(5Z,8Z,11Z,14Z,17Z)-2-lysophosphatidylethanolamine + Triacylglycerol (20:5(5Z,8Z,11Z,14Z,17Z)/20:5(5Z,8Z,11Z,14Z,17Z)/16:0)  (cytosol)
   Genes: PHATRDRAFT_49702

940. Phospholipid: diacylglycerol acyltransferase (20:5(5Z,8Z,11Z,14Z,17Z)/20:5(5Z,8Z,11Z,14Z,17Z)/16:0)
   1,2-Diacyl-sn-glycerol(20:5(5Z,8Z,11Z,14Z,17Z)/20:5(5Z,8Z,11Z,14Z,17Z)) + Phosphatidylethanolamine(22:6(4Z,7Z,10Z,13Z,16Z,19Z)/16:0) → 1-22:6(4Z,7Z,10Z,13Z,16Z,19Z)-2-lysophosphatidylethanolamine + Triacylglycerol (20:5(5Z,8Z,11Z,14Z,17Z)/20:5(5Z,8Z,11Z,14Z,17Z)/16:0)  (cytosol)
   Genes: PHATRDRAFT_49702

941. Phospholipid: diacylglycerol acyltransferase (20:5(5Z,8Z,11Z,14Z,17Z)/20:5(5Z,8Z,11Z,14Z,17Z)/16:0)
   1,2-Diacyl-sn-glycerol(20:5(5Z,8Z,11Z,14Z,17Z)/20:5(5Z,8Z,11Z,14Z,17Z)) + Phosphatidylethanolamine(18:2(9Z,12Z)/16:0) → 1-18:2(9Z,12Z)-2-lysophosphatidylethanolamine + Triacylglycerol (20:5(5Z,8Z,11Z,14Z,17Z)/20:5(5Z,8Z,11Z,14Z,17Z)/16:0)  (cytosol)
   Genes: PHATRDRAFT_49702

942. Phospholipid: diacylglycerol acyltransferase (16:0/20:5(5Z,8Z,11Z,14Z,17Z)/20:5(5Z,8Z,11Z,14Z,17Z))
   1,2-Diacyl-sn-glycerol(16:0/20:5(5Z,8Z,11Z,14Z,17Z)) + Phosphatidylcholine(14:0/20:5(5Z,8Z,11Z,14Z,17Z)) → 1-14:0-2-lysophosphatidylcholine + Triacylglycerol (16:0/20:5(5Z,8Z,11Z,14Z,17Z)/20:5(5Z,8Z,11Z,14Z,17Z))  (cytosol)
   Genes: PHATRDRAFT_49702

943. Phospholipid: diacylglycerol acyltransferase (16:0/20:5(5Z,8Z,11Z,14Z,17Z)/20:5(5Z,8Z,11Z,14Z,17Z))
   1,2-Diacyl-sn-glycerol(16:0/20:5(5Z,8Z,11Z,14Z,17Z)) + Phosphatidylcholine(16:0/20:5(5Z,8Z,11Z,14Z,17Z)) → 1-16:0-2-lysophosphatidylcholine + Triacylglycerol (16:0/20:5(5Z,8Z,11Z,14Z,17Z)/20:5(5Z,8Z,11Z,14Z,17Z))  (cytosol)
   Genes: PHATRDRAFT_49702

944. Phospholipid: diacylglycerol acyltransferase (16:0/20:5(5Z,8Z,11Z,14Z,17Z)/20:5(5Z,8Z,11Z,14Z,17Z))
   1,2-Diacyl-sn-glycerol(16:0/20:5(5Z,8Z,11Z,14Z,17Z)) + Phosphatidylcholine(16:1(9Z)/20:5(5Z,8Z,11Z,14Z,17Z)) → 1-16:1(9Z)-2-lysophosphatidylcholine + Triacylglycerol (16:0/20:5(5Z,8Z,11Z,14Z,17Z)/20:5(5Z,8Z,11Z,14Z,17Z))  (cytosol)
   Genes: PHATRDRAFT_49702

945. Phospholipid: diacylglycerol acyltransferase (16:0/20:5(5Z,8Z,11Z,14Z,17Z)/20:5(5Z,8Z,11Z,14Z,17Z))
   1,2-Diacyl-sn-glycerol(16:0/20:5(5Z,8Z,11Z,14Z,17Z)) + Phosphatidylcholine(18:0/20:5(5Z,8Z,11Z,14Z,17Z)) → 1-18:0-2-lysophosphatidylcholine + Triacylglycerol (16:0/20:5(5Z,8Z,11Z,14Z,17Z)/20:5(5Z,8Z,11Z,14Z,17Z))  (cytosol)
   Genes: PHATRDRAFT_49702

946. Phospholipid: diacylglycerol acyltransferase (16:0/20:5(5Z,8Z,11Z,14Z,17Z)/20:5(5Z,8Z,11Z,14Z,17Z))
   1,2-Diacyl-sn-glycerol(16:0/20:5(5Z,8Z,11Z,14Z,17Z)) + Phosphatidylcholine(18:1(9Z)/20:5(5Z,8Z,11Z,14Z,17Z)) → 1-18:1(9Z)-2-lysophosphatidylcholine + Triacylglycerol (16:0/20:5(5Z,8Z,11Z,14Z,17Z)/20:5(5Z,8Z,11Z,14Z,17Z))  (cytosol)
   Genes: PHATRDRAFT_49702

947. Phospholipid: diacylglycerol acyltransferase (16:0/20:5(5Z,8Z,11Z,14Z,17Z)/20:5(5Z,8Z,11Z,14Z,17Z))
   1,2-Diacyl-sn-glycerol(16:0/20:5(5Z,8Z,11Z,14Z,17Z)) + Phosphatidylcholine(20:5(5Z,8Z,11Z,14Z,17Z)/20:5(5Z,8Z,11Z,14Z,17Z)) → 1-20:5(5Z,8Z,11Z,14Z,17Z)-2-lysophosphatidylcholine + Triacylglycerol (16:0/20:5(5Z,8Z,11Z,14Z,17Z)/20:5(5Z,8Z,11Z,14Z,17Z))  (cytosol)
   Genes: PHATRDRAFT_49702

948. Phospholipid: diacylglycerol acyltransferase (16:0/20:5(5Z,8Z,11Z,14Z,17Z)/20:5(5Z,8Z,11Z,14Z,17Z))
   1,2-Diacyl-sn-glycerol(16:0/20:5(5Z,8Z,11Z,14Z,17Z)) + Phosphatidylcholine(22:6(4Z,7Z,10Z,13Z,16Z,19Z)/20:5(5Z,8Z,11Z,14Z,17Z)) → 1-22:6(4Z,7Z,10Z,13Z,16Z,19Z)-2-lysophosphatidylcholine + Triacylglycerol (16:0/20:5(5Z,8Z,11Z,14Z,17Z)/20:5(5Z,8Z,11Z,14Z,17Z))  (cytosol)
   Genes: PHATRDRAFT_49702

949. Phospholipid: diacylglycerol acyltransferase (16:0/20:5(5Z,8Z,11Z,14Z,17Z)/20:5(5Z,8Z,11Z,14Z,17Z))
   1,2-Diacyl-sn-glycerol(16:0/20:5(5Z,8Z,11Z,14Z,17Z)) + Phosphatidylcholine(18:2(9Z,12Z)/20:5(5Z,8Z,11Z,14Z,17Z)) → 1-18:2(9Z,12Z)-2-lysophosphatidylcholine + Triacylglycerol (16:0/20:5(5Z,8Z,11Z,14Z,17Z)/20:5(5Z,8Z,11Z,14Z,17Z))  (cytosol)
   Genes: PHATRDRAFT_49702

950. Phospholipid: diacylglycerol acyltransferase (16:0/20:5(5Z,8Z,11Z,14Z,17Z)/20:5(5Z,8Z,11Z,14Z,17Z))
   1,2-Diacyl-sn-glycerol(16:0/20:5(5Z,8Z,11Z,14Z,17Z)) + Phosphatidylethanolamine(14:0/20:5(5Z,8Z,11Z,14Z,17Z)) → 1-Acyl-sn-glycero-3-phosphoethanolamine (n-C14:0) + Triacylglycerol (16:0/20:5(5Z,8Z,11Z,14Z,17Z)/20:5(5Z,8Z,11Z,14Z,17Z))  (cytosol)
   Genes: PHATRDRAFT_49702

951. Phospholipid: diacylglycerol acyltransferase (16:0/20:5(5Z,8Z,11Z,14Z,17Z)/20:5(5Z,8Z,11Z,14Z,17Z))
   1,2-Diacyl-sn-glycerol(16:0/20:5(5Z,8Z,11Z,14Z,17Z)) + Phosphatidylethanolamine(16:0/20:5(5Z,8Z,11Z,14Z,17Z)) → 1-Acyl-sn-glycero-3-phosphoethanolamine (n-C16:0) + Triacylglycerol (16:0/20:5(5Z,8Z,11Z,14Z,17Z)/20:5(5Z,8Z,11Z,14Z,17Z))  (cytosol)
   Genes: PHATRDRAFT_49702

952. Phospholipid: diacylglycerol acyltransferase (16:0/20:5(5Z,8Z,11Z,14Z,17Z)/20:5(5Z,8Z,11Z,14Z,17Z))
   1,2-Diacyl-sn-glycerol(16:0/20:5(5Z,8Z,11Z,14Z,17Z)) + Phosphatidylethanolamine(16:1(9Z)/20:5(5Z,8Z,11Z,14Z,17Z)) → 1-Acyl-sn-glycero-3-phosphoethanolamine (n-C16:1) + Triacylglycerol (16:0/20:5(5Z,8Z,11Z,14Z,17Z)/20:5(5Z,8Z,11Z,14Z,17Z))  (cytosol)
   Genes: PHATRDRAFT_49702

953. Phospholipid: diacylglycerol acyltransferase (16:0/20:5(5Z,8Z,11Z,14Z,17Z)/20:5(5Z,8Z,11Z,14Z,17Z))
   1,2-Diacyl-sn-glycerol(16:0/20:5(5Z,8Z,11Z,14Z,17Z)) + Phosphatidylethanolamine(18:0/20:5(5Z,8Z,11Z,14Z,17Z)) → 1-Acyl-sn-glycero-3-phosphoethanolamine (n-C18:0) + Triacylglycerol (16:0/20:5(5Z,8Z,11Z,14Z,17Z)/20:5(5Z,8Z,11Z,14Z,17Z))  (cytosol)
   Genes: PHATRDRAFT_49702

954. Phospholipid: diacylglycerol acyltransferase (16:0/20:5(5Z,8Z,11Z,14Z,17Z)/20:5(5Z,8Z,11Z,14Z,17Z))
   1,2-Diacyl-sn-glycerol(16:0/20:5(5Z,8Z,11Z,14Z,17Z)) + Phosphatidylethanolamine(18:1(9Z)/20:5(5Z,8Z,11Z,14Z,17Z)) → 1-Acyl-sn-glycero-3-phosphoethanolamine (n-C18:1) + Triacylglycerol (16:0/20:5(5Z,8Z,11Z,14Z,17Z)/20:5(5Z,8Z,11Z,14Z,17Z))  (cytosol)
   Genes: PHATRDRAFT_49702

955. Phospholipid: diacylglycerol acyltransferase (16:0/20:5(5Z,8Z,11Z,14Z,17Z)/20:5(5Z,8Z,11Z,14Z,17Z))
   1,2-Diacyl-sn-glycerol(16:0/20:5(5Z,8Z,11Z,14Z,17Z)) + Phosphatidylethanolamine(20:5(5Z,8Z,11Z,14Z,17Z)/20:5(5Z,8Z,11Z,14Z,17Z)) → 1-20:5(5Z,8Z,11Z,14Z,17Z)-2-lysophosphatidylethanolamine + Triacylglycerol (16:0/20:5(5Z,8Z,11Z,14Z,17Z)/20:5(5Z,8Z,11Z,14Z,17Z))  (cytosol)
   Genes: PHATRDRAFT_49702

956. Phospholipid: diacylglycerol acyltransferase (16:0/20:5(5Z,8Z,11Z,14Z,17Z)/20:5(5Z,8Z,11Z,14Z,17Z))
   1,2-Diacyl-sn-glycerol(16:0/20:5(5Z,8Z,11Z,14Z,17Z)) + Phosphatidylethanolamine(22:6(4Z,7Z,10Z,13Z,16Z,19Z)/20:5(5Z,8Z,11Z,14Z,17Z)) → 1-22:6(4Z,7Z,10Z,13Z,16Z,19Z)-2-lysophosphatidylethanolamine + Triacylglycerol (16:0/20:5(5Z,8Z,11Z,14Z,17Z)/20:5(5Z,8Z,11Z,14Z,17Z))  (cytosol)
   Genes: PHATRDRAFT_49702

957. Phospholipid: diacylglycerol acyltransferase (16:0/20:5(5Z,8Z,11Z,14Z,17Z)/20:5(5Z,8Z,11Z,14Z,17Z))
   1,2-Diacyl-sn-glycerol(16:0/20:5(5Z,8Z,11Z,14Z,17Z)) + Phosphatidylethanolamine(18:2(9Z,12Z)/20:5(5Z,8Z,11Z,14Z,17Z)) → 1-18:2(9Z,12Z)-2-lysophosphatidylethanolamine + Triacylglycerol (16:0/20:5(5Z,8Z,11Z,14Z,17Z)/20:5(5Z,8Z,11Z,14Z,17Z))  (cytosol)
   Genes: PHATRDRAFT_49702

958. Phospholipid: diacylglycerol acyltransferase (16:1(9Z)/20:5(5Z,8Z,11Z,14Z,17Z)/16:1(9Z))
   1,2-Diacyl-sn-glycerol(16:1(9Z)/20:5(5Z,8Z,11Z,14Z,17Z)) + Phosphatidylcholine(14:0/16:1(9Z)) → 1-14:0-2-lysophosphatidylcholine + Triacylglycerol (16:1(9Z)/20:5(5Z,8Z,11Z,14Z,17Z)/16:1(9Z))  (cytosol)
   Genes: PHATRDRAFT_49702

959. Phospholipid: diacylglycerol acyltransferase (16:1(9Z)/20:5(5Z,8Z,11Z,14Z,17Z)/16:1(9Z))
   1,2-Diacyl-sn-glycerol(16:1(9Z)/20:5(5Z,8Z,11Z,14Z,17Z)) + Phosphatidylcholine(16:0/16:1(9Z)) → 1-16:0-2-lysophosphatidylcholine + Triacylglycerol (16:1(9Z)/20:5(5Z,8Z,11Z,14Z,17Z)/16:1(9Z))  (cytosol)
   Genes: PHATRDRAFT_49702

960. Phospholipid: diacylglycerol acyltransferase (16:1(9Z)/20:5(5Z,8Z,11Z,14Z,17Z)/16:1(9Z))
   1,2-Diacyl-sn-glycerol(16:1(9Z)/20:5(5Z,8Z,11Z,14Z,17Z)) + Phosphatidylcholine(16:1(9Z)/16:1(9Z)) → 1-16:1(9Z)-2-lysophosphatidylcholine + Triacylglycerol (16:1(9Z)/20:5(5Z,8Z,11Z,14Z,17Z)/16:1(9Z))  (cytosol)
   Genes: PHATRDRAFT_49702

961. Phospholipid: diacylglycerol acyltransferase (16:1(9Z)/20:5(5Z,8Z,11Z,14Z,17Z)/16:1(9Z))
   1,2-Diacyl-sn-glycerol(16:1(9Z)/20:5(5Z,8Z,11Z,14Z,17Z)) + Phosphatidylcholine(18:0/16:1(9Z)) → 1-18:0-2-lysophosphatidylcholine + Triacylglycerol (16:1(9Z)/20:5(5Z,8Z,11Z,14Z,17Z)/16:1(9Z))  (cytosol)
   Genes: PHATRDRAFT_49702

962. Phospholipid: diacylglycerol acyltransferase (16:1(9Z)/20:5(5Z,8Z,11Z,14Z,17Z)/16:1(9Z))
   1,2-Diacyl-sn-glycerol(16:1(9Z)/20:5(5Z,8Z,11Z,14Z,17Z)) + Phosphatidylcholine(18:1(9Z)/16:1(9Z)) → 1-18:1(9Z)-2-lysophosphatidylcholine + Triacylglycerol (16:1(9Z)/20:5(5Z,8Z,11Z,14Z,17Z)/16:1(9Z))  (cytosol)
   Genes: PHATRDRAFT_49702

963. Phospholipid: diacylglycerol acyltransferase (16:1(9Z)/20:5(5Z,8Z,11Z,14Z,17Z)/16:1(9Z))
   1,2-Diacyl-sn-glycerol(16:1(9Z)/20:5(5Z,8Z,11Z,14Z,17Z)) + Phosphatidylcholine(20:5(5Z,8Z,11Z,14Z,17Z)/16:1(9Z)) → 1-20:5(5Z,8Z,11Z,14Z,17Z)-2-lysophosphatidylcholine + Triacylglycerol (16:1(9Z)/20:5(5Z,8Z,11Z,14Z,17Z)/16:1(9Z))  (cytosol)
   Genes: PHATRDRAFT_49702

964. Phospholipid: diacylglycerol acyltransferase (16:1(9Z)/20:5(5Z,8Z,11Z,14Z,17Z)/16:1(9Z))
   1,2-Diacyl-sn-glycerol(16:1(9Z)/20:5(5Z,8Z,11Z,14Z,17Z)) + Phosphatidylcholine(22:6(4Z,7Z,10Z,13Z,16Z,19Z)/16:1(9Z)) → 1-22:6(4Z,7Z,10Z,13Z,16Z,19Z)-2-lysophosphatidylcholine + Triacylglycerol (16:1(9Z)/20:5(5Z,8Z,11Z,14Z,17Z)/16:1(9Z))  (cytosol)
   Genes: PHATRDRAFT_49702

965. Phospholipid: diacylglycerol acyltransferase (16:1(9Z)/20:5(5Z,8Z,11Z,14Z,17Z)/16:1(9Z))
   1,2-Diacyl-sn-glycerol(16:1(9Z)/20:5(5Z,8Z,11Z,14Z,17Z)) + Phosphatidylcholine(18:2(9Z,12Z)/16:1(9Z)) → 1-18:2(9Z,12Z)-2-lysophosphatidylcholine + Triacylglycerol (16:1(9Z)/20:5(5Z,8Z,11Z,14Z,17Z)/16:1(9Z))  (cytosol)
   Genes: PHATRDRAFT_49702

966. Phospholipid: diacylglycerol acyltransferase (16:1(9Z)/20:5(5Z,8Z,11Z,14Z,17Z)/16:1(9Z))
   1,2-Diacyl-sn-glycerol(16:1(9Z)/20:5(5Z,8Z,11Z,14Z,17Z)) + Phosphatidylethanolamine(14:0/16:1(9Z)) → 1-Acyl-sn-glycero-3-phosphoethanolamine (n-C14:0) + Triacylglycerol (16:1(9Z)/20:5(5Z,8Z,11Z,14Z,17Z)/16:1(9Z))  (cytosol)
   Genes: PHATRDRAFT_49702

967. Phospholipid: diacylglycerol acyltransferase (16:1(9Z)/20:5(5Z,8Z,11Z,14Z,17Z)/16:1(9Z))
   1,2-Diacyl-sn-glycerol(16:1(9Z)/20:5(5Z,8Z,11Z,14Z,17Z)) + Phosphatidylethanolamine(16:0/16:1(9Z)) → 1-Acyl-sn-glycero-3-phosphoethanolamine (n-C16:0) + Triacylglycerol (16:1(9Z)/20:5(5Z,8Z,11Z,14Z,17Z)/16:1(9Z))  (cytosol)
   Genes: PHATRDRAFT_49702

968. Phospholipid: diacylglycerol acyltransferase (16:1(9Z)/20:5(5Z,8Z,11Z,14Z,17Z)/16:1(9Z))
   1,2-Diacyl-sn-glycerol(16:1(9Z)/20:5(5Z,8Z,11Z,14Z,17Z)) + Phosphatidylethanolamine (dihexadec-9enoyl, n-C16:1) → 1-Acyl-sn-glycero-3-phosphoethanolamine (n-C16:1) + Triacylglycerol (16:1(9Z)/20:5(5Z,8Z,11Z,14Z,17Z)/16:1(9Z))  (cytosol)
   Genes: PHATRDRAFT_49702

969. Phospholipid: diacylglycerol acyltransferase (16:1(9Z)/20:5(5Z,8Z,11Z,14Z,17Z)/16:1(9Z))
   1,2-Diacyl-sn-glycerol(16:1(9Z)/20:5(5Z,8Z,11Z,14Z,17Z)) + Phosphatidylethanolamine(18:0/16:1(9Z)) → 1-Acyl-sn-glycero-3-phosphoethanolamine (n-C18:0) + Triacylglycerol (16:1(9Z)/20:5(5Z,8Z,11Z,14Z,17Z)/16:1(9Z))  (cytosol)
   Genes: PHATRDRAFT_49702

970. Phospholipid: diacylglycerol acyltransferase (16:1(9Z)/20:5(5Z,8Z,11Z,14Z,17Z)/16:1(9Z))
   1,2-Diacyl-sn-glycerol(16:1(9Z)/20:5(5Z,8Z,11Z,14Z,17Z)) + Phosphatidylethanolamine(18:1(9Z)/16:1(9Z)) → 1-Acyl-sn-glycero-3-phosphoethanolamine (n-C18:1) + Triacylglycerol (16:1(9Z)/20:5(5Z,8Z,11Z,14Z,17Z)/16:1(9Z))  (cytosol)
   Genes: PHATRDRAFT_49702

971. Phospholipid: diacylglycerol acyltransferase (16:1(9Z)/20:5(5Z,8Z,11Z,14Z,17Z)/16:1(9Z))
   1,2-Diacyl-sn-glycerol(16:1(9Z)/20:5(5Z,8Z,11Z,14Z,17Z)) + Phosphatidylethanolamine(20:5(5Z,8Z,11Z,14Z,17Z)/16:1(9Z)) → 1-20:5(5Z,8Z,11Z,14Z,17Z)-2-lysophosphatidylethanolamine + Triacylglycerol (16:1(9Z)/20:5(5Z,8Z,11Z,14Z,17Z)/16:1(9Z))  (cytosol)
   Genes: PHATRDRAFT_49702

972. Phospholipid: diacylglycerol acyltransferase (16:1(9Z)/20:5(5Z,8Z,11Z,14Z,17Z)/16:1(9Z))
   1,2-Diacyl-sn-glycerol(16:1(9Z)/20:5(5Z,8Z,11Z,14Z,17Z)) + Phosphatidylethanolamine(22:6(4Z,7Z,10Z,13Z,16Z,19Z)/16:1(9Z)) → 1-22:6(4Z,7Z,10Z,13Z,16Z,19Z)-2-lysophosphatidylethanolamine + Triacylglycerol (16:1(9Z)/20:5(5Z,8Z,11Z,14Z,17Z)/16:1(9Z))  (cytosol)
   Genes: PHATRDRAFT_49702

973. Phospholipid: diacylglycerol acyltransferase (16:1(9Z)/20:5(5Z,8Z,11Z,14Z,17Z)/16:1(9Z))
   1,2-Diacyl-sn-glycerol(16:1(9Z)/20:5(5Z,8Z,11Z,14Z,17Z)) + Phosphatidylethanolamine(18:2(9Z,12Z)/16:1(9Z)) → 1-18:2(9Z,12Z)-2-lysophosphatidylethanolamine + Triacylglycerol (16:1(9Z)/20:5(5Z,8Z,11Z,14Z,17Z)/16:1(9Z))  (cytosol)
   Genes: PHATRDRAFT_49702

974. Phospholipid: diacylglycerol acyltransferase (16:1(9Z)/16:1(9Z)/16:1(9Z))
   1,2-Diacyl-sn-glycerol (dihexadec-9-enoyl, n-C16:1) + Phosphatidylcholine(14:0/16:1(9Z)) → 1-14:0-2-lysophosphatidylcholine + Triacylglycerol (16:1(9Z)/16:1(9Z)/16:1(9Z))  (cytosol)
   Genes: PHATRDRAFT_49702

975. Phospholipid: diacylglycerol acyltransferase (16:1(9Z)/16:1(9Z)/16:1(9Z))
   1,2-Diacyl-sn-glycerol (dihexadec-9-enoyl, n-C16:1) + Phosphatidylcholine(16:0/16:1(9Z)) → 1-16:0-2-lysophosphatidylcholine + Triacylglycerol (16:1(9Z)/16:1(9Z)/16:1(9Z))  (cytosol)
   Genes: PHATRDRAFT_49702

976. Phospholipid: diacylglycerol acyltransferase (16:1(9Z)/16:1(9Z)/16:1(9Z))
   1,2-Diacyl-sn-glycerol (dihexadec-9-enoyl, n-C16:1) + Phosphatidylcholine(16:1(9Z)/16:1(9Z)) → 1-16:1(9Z)-2-lysophosphatidylcholine + Triacylglycerol (16:1(9Z)/16:1(9Z)/16:1(9Z))  (cytosol)
   Genes: PHATRDRAFT_49702

977. Phospholipid: diacylglycerol acyltransferase (16:1(9Z)/16:1(9Z)/16:1(9Z))
   1,2-Diacyl-sn-glycerol (dihexadec-9-enoyl, n-C16:1) + Phosphatidylcholine(18:0/16:1(9Z)) → 1-18:0-2-lysophosphatidylcholine + Triacylglycerol (16:1(9Z)/16:1(9Z)/16:1(9Z))  (cytosol)
   Genes: PHATRDRAFT_49702

978. Phospholipid: diacylglycerol acyltransferase (16:1(9Z)/16:1(9Z)/16:1(9Z))
   1,2-Diacyl-sn-glycerol (dihexadec-9-enoyl, n-C16:1) + Phosphatidylcholine(18:1(9Z)/16:1(9Z)) → 1-18:1(9Z)-2-lysophosphatidylcholine + Triacylglycerol (16:1(9Z)/16:1(9Z)/16:1(9Z))  (cytosol)
   Genes: PHATRDRAFT_49702

979. Phospholipid: diacylglycerol acyltransferase (16:1(9Z)/16:1(9Z)/16:1(9Z))
   1,2-Diacyl-sn-glycerol (dihexadec-9-enoyl, n-C16:1) + Phosphatidylcholine(20:5(5Z,8Z,11Z,14Z,17Z)/16:1(9Z)) → 1-20:5(5Z,8Z,11Z,14Z,17Z)-2-lysophosphatidylcholine + Triacylglycerol (16:1(9Z)/16:1(9Z)/16:1(9Z))  (cytosol)
   Genes: PHATRDRAFT_49702

980. Phospholipid: diacylglycerol acyltransferase (16:1(9Z)/16:1(9Z)/16:1(9Z))
   1,2-Diacyl-sn-glycerol (dihexadec-9-enoyl, n-C16:1) + Phosphatidylcholine(22:6(4Z,7Z,10Z,13Z,16Z,19Z)/16:1(9Z)) → 1-22:6(4Z,7Z,10Z,13Z,16Z,19Z)-2-lysophosphatidylcholine + Triacylglycerol (16:1(9Z)/16:1(9Z)/16:1(9Z))  (cytosol)
   Genes: PHATRDRAFT_49702

981. Phospholipid: diacylglycerol acyltransferase (16:1(9Z)/16:1(9Z)/16:1(9Z))
   1,2-Diacyl-sn-glycerol (dihexadec-9-enoyl, n-C16:1) + Phosphatidylcholine(18:2(9Z,12Z)/16:1(9Z)) → 1-18:2(9Z,12Z)-2-lysophosphatidylcholine + Triacylglycerol (16:1(9Z)/16:1(9Z)/16:1(9Z))  (cytosol)
   Genes: PHATRDRAFT_49702

982. Phospholipid: diacylglycerol acyltransferase (16:1(9Z)/16:1(9Z)/16:1(9Z))
   1,2-Diacyl-sn-glycerol (dihexadec-9-enoyl, n-C16:1) + Phosphatidylethanolamine(14:0/16:1(9Z)) → 1-Acyl-sn-glycero-3-phosphoethanolamine (n-C14:0) + Triacylglycerol (16:1(9Z)/16:1(9Z)/16:1(9Z))  (cytosol)
   Genes: PHATRDRAFT_49702

983. Phospholipid: diacylglycerol acyltransferase (16:1(9Z)/16:1(9Z)/16:1(9Z))
   1,2-Diacyl-sn-glycerol (dihexadec-9-enoyl, n-C16:1) + Phosphatidylethanolamine(16:0/16:1(9Z)) → 1-Acyl-sn-glycero-3-phosphoethanolamine (n-C16:0) + Triacylglycerol (16:1(9Z)/16:1(9Z)/16:1(9Z))  (cytosol)
   Genes: PHATRDRAFT_49702

984. Phospholipid: diacylglycerol acyltransferase (16:1(9Z)/16:1(9Z)/16:1(9Z))
   1,2-Diacyl-sn-glycerol (dihexadec-9-enoyl, n-C16:1) + Phosphatidylethanolamine (dihexadec-9enoyl, n-C16:1) → 1-Acyl-sn-glycero-3-phosphoethanolamine (n-C16:1) + Triacylglycerol (16:1(9Z)/16:1(9Z)/16:1(9Z))  (cytosol)
   Genes: PHATRDRAFT_49702

985. Phospholipid: diacylglycerol acyltransferase (16:1(9Z)/16:1(9Z)/16:1(9Z))
   1,2-Diacyl-sn-glycerol (dihexadec-9-enoyl, n-C16:1) + Phosphatidylethanolamine(18:0/16:1(9Z)) → 1-Acyl-sn-glycero-3-phosphoethanolamine (n-C18:0) + Triacylglycerol (16:1(9Z)/16:1(9Z)/16:1(9Z))  (cytosol)
   Genes: PHATRDRAFT_49702

986. Phospholipid: diacylglycerol acyltransferase (16:1(9Z)/16:1(9Z)/16:1(9Z))
   1,2-Diacyl-sn-glycerol (dihexadec-9-enoyl, n-C16:1) + Phosphatidylethanolamine(18:1(9Z)/16:1(9Z)) → 1-Acyl-sn-glycero-3-phosphoethanolamine (n-C18:1) + Triacylglycerol (16:1(9Z)/16:1(9Z)/16:1(9Z))  (cytosol)
   Genes: PHATRDRAFT_49702

987. Phospholipid: diacylglycerol acyltransferase (16:1(9Z)/16:1(9Z)/16:1(9Z))
   1,2-Diacyl-sn-glycerol (dihexadec-9-enoyl, n-C16:1) + Phosphatidylethanolamine(20:5(5Z,8Z,11Z,14Z,17Z)/16:1(9Z)) → 1-20:5(5Z,8Z,11Z,14Z,17Z)-2-lysophosphatidylethanolamine + Triacylglycerol (16:1(9Z)/16:1(9Z)/16:1(9Z))  (cytosol)
   Genes: PHATRDRAFT_49702

988. Phospholipid: diacylglycerol acyltransferase (16:1(9Z)/16:1(9Z)/16:1(9Z))
   1,2-Diacyl-sn-glycerol (dihexadec-9-enoyl, n-C16:1) + Phosphatidylethanolamine(22:6(4Z,7Z,10Z,13Z,16Z,19Z)/16:1(9Z)) → 1-22:6(4Z,7Z,10Z,13Z,16Z,19Z)-2-lysophosphatidylethanolamine + Triacylglycerol (16:1(9Z)/16:1(9Z)/16:1(9Z))  (cytosol)
   Genes: PHATRDRAFT_49702

989. Phospholipid: diacylglycerol acyltransferase (16:1(9Z)/16:1(9Z)/16:1(9Z))
   1,2-Diacyl-sn-glycerol (dihexadec-9-enoyl, n-C16:1) + Phosphatidylethanolamine(18:2(9Z,12Z)/16:1(9Z)) → 1-18:2(9Z,12Z)-2-lysophosphatidylethanolamine + Triacylglycerol (16:1(9Z)/16:1(9Z)/16:1(9Z))  (cytosol)
   Genes: PHATRDRAFT_49702

990. Phospholipid: diacylglycerol acyltransferase (16:1(9Z)/20:5(5Z,8Z,11Z,14Z,17Z)/20:5(5Z,8Z,11Z,14Z,17Z))
   1,2-Diacyl-sn-glycerol(16:1(9Z)/20:5(5Z,8Z,11Z,14Z,17Z)) + Phosphatidylcholine(14:0/20:5(5Z,8Z,11Z,14Z,17Z)) → 1-14:0-2-lysophosphatidylcholine + Triacylglycerol (16:1(9Z)/20:5(5Z,8Z,11Z,14Z,17Z)/20:5(5Z,8Z,11Z,14Z,17Z))  (cytosol)
   Genes: PHATRDRAFT_49702

991. Phospholipid: diacylglycerol acyltransferase (16:1(9Z)/20:5(5Z,8Z,11Z,14Z,17Z)/20:5(5Z,8Z,11Z,14Z,17Z))
   1,2-Diacyl-sn-glycerol(16:1(9Z)/20:5(5Z,8Z,11Z,14Z,17Z)) + Phosphatidylcholine(16:0/20:5(5Z,8Z,11Z,14Z,17Z)) → 1-16:0-2-lysophosphatidylcholine + Triacylglycerol (16:1(9Z)/20:5(5Z,8Z,11Z,14Z,17Z)/20:5(5Z,8Z,11Z,14Z,17Z))  (cytosol)
   Genes: PHATRDRAFT_49702

992. Phospholipid: diacylglycerol acyltransferase (16:1(9Z)/20:5(5Z,8Z,11Z,14Z,17Z)/20:5(5Z,8Z,11Z,14Z,17Z))
   1,2-Diacyl-sn-glycerol(16:1(9Z)/20:5(5Z,8Z,11Z,14Z,17Z)) + Phosphatidylcholine(16:1(9Z)/20:5(5Z,8Z,11Z,14Z,17Z)) → 1-16:1(9Z)-2-lysophosphatidylcholine + Triacylglycerol (16:1(9Z)/20:5(5Z,8Z,11Z,14Z,17Z)/20:5(5Z,8Z,11Z,14Z,17Z))  (cytosol)
   Genes: PHATRDRAFT_49702

993. Phospholipid: diacylglycerol acyltransferase (16:1(9Z)/20:5(5Z,8Z,11Z,14Z,17Z)/20:5(5Z,8Z,11Z,14Z,17Z))
   1,2-Diacyl-sn-glycerol(16:1(9Z)/20:5(5Z,8Z,11Z,14Z,17Z)) + Phosphatidylcholine(18:0/20:5(5Z,8Z,11Z,14Z,17Z)) → 1-18:0-2-lysophosphatidylcholine + Triacylglycerol (16:1(9Z)/20:5(5Z,8Z,11Z,14Z,17Z)/20:5(5Z,8Z,11Z,14Z,17Z))  (cytosol)
   Genes: PHATRDRAFT_49702

994. Phospholipid: diacylglycerol acyltransferase (16:1(9Z)/20:5(5Z,8Z,11Z,14Z,17Z)/20:5(5Z,8Z,11Z,14Z,17Z))
   1,2-Diacyl-sn-glycerol(16:1(9Z)/20:5(5Z,8Z,11Z,14Z,17Z)) + Phosphatidylcholine(18:1(9Z)/20:5(5Z,8Z,11Z,14Z,17Z)) → 1-18:1(9Z)-2-lysophosphatidylcholine + Triacylglycerol (16:1(9Z)/20:5(5Z,8Z,11Z,14Z,17Z)/20:5(5Z,8Z,11Z,14Z,17Z))  (cytosol)
   Genes: PHATRDRAFT_49702

995. Phospholipid: diacylglycerol acyltransferase (16:1(9Z)/20:5(5Z,8Z,11Z,14Z,17Z)/20:5(5Z,8Z,11Z,14Z,17Z))
   1,2-Diacyl-sn-glycerol(16:1(9Z)/20:5(5Z,8Z,11Z,14Z,17Z)) + Phosphatidylcholine(20:5(5Z,8Z,11Z,14Z,17Z)/20:5(5Z,8Z,11Z,14Z,17Z)) → 1-20:5(5Z,8Z,11Z,14Z,17Z)-2-lysophosphatidylcholine + Triacylglycerol (16:1(9Z)/20:5(5Z,8Z,11Z,14Z,17Z)/20:5(5Z,8Z,11Z,14Z,17Z))  (cytosol)
   Genes: PHATRDRAFT_49702

996. Phospholipid: diacylglycerol acyltransferase (16:1(9Z)/20:5(5Z,8Z,11Z,14Z,17Z)/20:5(5Z,8Z,11Z,14Z,17Z))
   1,2-Diacyl-sn-glycerol(16:1(9Z)/20:5(5Z,8Z,11Z,14Z,17Z)) + Phosphatidylcholine(22:6(4Z,7Z,10Z,13Z,16Z,19Z)/20:5(5Z,8Z,11Z,14Z,17Z)) → 1-22:6(4Z,7Z,10Z,13Z,16Z,19Z)-2-lysophosphatidylcholine + Triacylglycerol (16:1(9Z)/20:5(5Z,8Z,11Z,14Z,17Z)/20:5(5Z,8Z,11Z,14Z,17Z))  (cytosol)
   Genes: PHATRDRAFT_49702

997. Phospholipid: diacylglycerol acyltransferase (16:1(9Z)/20:5(5Z,8Z,11Z,14Z,17Z)/20:5(5Z,8Z,11Z,14Z,17Z))
   1,2-Diacyl-sn-glycerol(16:1(9Z)/20:5(5Z,8Z,11Z,14Z,17Z)) + Phosphatidylcholine(18:2(9Z,12Z)/20:5(5Z,8Z,11Z,14Z,17Z)) → 1-18:2(9Z,12Z)-2-lysophosphatidylcholine + Triacylglycerol (16:1(9Z)/20:5(5Z,8Z,11Z,14Z,17Z)/20:5(5Z,8Z,11Z,14Z,17Z))  (cytosol)
   Genes: PHATRDRAFT_49702

998. Phospholipid: diacylglycerol acyltransferase (16:1(9Z)/20:5(5Z,8Z,11Z,14Z,17Z)/20:5(5Z,8Z,11Z,14Z,17Z))
   1,2-Diacyl-sn-glycerol(16:1(9Z)/20:5(5Z,8Z,11Z,14Z,17Z)) + Phosphatidylethanolamine(14:0/20:5(5Z,8Z,11Z,14Z,17Z)) → 1-Acyl-sn-glycero-3-phosphoethanolamine (n-C14:0) + Triacylglycerol (16:1(9Z)/20:5(5Z,8Z,11Z,14Z,17Z)/20:5(5Z,8Z,11Z,14Z,17Z))  (cytosol)
   Genes: PHATRDRAFT_49702

999. Phospholipid: diacylglycerol acyltransferase (16:1(9Z)/20:5(5Z,8Z,11Z,14Z,17Z)/20:5(5Z,8Z,11Z,14Z,17Z))
   1,2-Diacyl-sn-glycerol(16:1(9Z)/20:5(5Z,8Z,11Z,14Z,17Z)) + Phosphatidylethanolamine(16:0/20:5(5Z,8Z,11Z,14Z,17Z)) → 1-Acyl-sn-glycero-3-phosphoethanolamine (n-C16:0) + Triacylglycerol (16:1(9Z)/20:5(5Z,8Z,11Z,14Z,17Z)/20:5(5Z,8Z,11Z,14Z,17Z))  (cytosol)
   Genes: PHATRDRAFT_49702

1000. Phospholipid: diacylglycerol acyltransferase (16:1(9Z)/20:5(5Z,8Z,11Z,14Z,17Z)/20:5(5Z,8Z,11Z,14Z,17Z))
   1,2-Diacyl-sn-glycerol(16:1(9Z)/20:5(5Z,8Z,11Z,14Z,17Z)) + Phosphatidylethanolamine(16:1(9Z)/20:5(5Z,8Z,11Z,14Z,17Z)) → 1-Acyl-sn-glycero-3-phosphoethanolamine (n-C16:1) + Triacylglycerol (16:1(9Z)/20:5(5Z,8Z,11Z,14Z,17Z)/20:5(5Z,8Z,11Z,14Z,17Z))  (cytosol)
   Genes: PHATRDRAFT_49702

1001. Phospholipid: diacylglycerol acyltransferase (16:1(9Z)/20:5(5Z,8Z,11Z,14Z,17Z)/20:5(5Z,8Z,11Z,14Z,17Z))
   1,2-Diacyl-sn-glycerol(16:1(9Z)/20:5(5Z,8Z,11Z,14Z,17Z)) + Phosphatidylethanolamine(18:0/20:5(5Z,8Z,11Z,14Z,17Z)) → 1-Acyl-sn-glycero-3-phosphoethanolamine (n-C18:0) + Triacylglycerol (16:1(9Z)/20:5(5Z,8Z,11Z,14Z,17Z)/20:5(5Z,8Z,11Z,14Z,17Z))  (cytosol)
   Genes: PHATRDRAFT_49702

1002. Phospholipid: diacylglycerol acyltransferase (16:1(9Z)/20:5(5Z,8Z,11Z,14Z,17Z)/20:5(5Z,8Z,11Z,14Z,17Z))
   1,2-Diacyl-sn-glycerol(16:1(9Z)/20:5(5Z,8Z,11Z,14Z,17Z)) + Phosphatidylethanolamine(18:1(9Z)/20:5(5Z,8Z,11Z,14Z,17Z)) → 1-Acyl-sn-glycero-3-phosphoethanolamine (n-C18:1) + Triacylglycerol (16:1(9Z)/20:5(5Z,8Z,11Z,14Z,17Z)/20:5(5Z,8Z,11Z,14Z,17Z))  (cytosol)
   Genes: PHATRDRAFT_49702

1003. Phospholipid: diacylglycerol acyltransferase (16:1(9Z)/20:5(5Z,8Z,11Z,14Z,17Z)/20:5(5Z,8Z,11Z,14Z,17Z))
   1,2-Diacyl-sn-glycerol(16:1(9Z)/20:5(5Z,8Z,11Z,14Z,17Z)) + Phosphatidylethanolamine(20:5(5Z,8Z,11Z,14Z,17Z)/20:5(5Z,8Z,11Z,14Z,17Z)) → 1-20:5(5Z,8Z,11Z,14Z,17Z)-2-lysophosphatidylethanolamine + Triacylglycerol (16:1(9Z)/20:5(5Z,8Z,11Z,14Z,17Z)/20:5(5Z,8Z,11Z,14Z,17Z))  (cytosol)
   Genes: PHATRDRAFT_49702

1004. Phospholipid: diacylglycerol acyltransferase (16:1(9Z)/20:5(5Z,8Z,11Z,14Z,17Z)/20:5(5Z,8Z,11Z,14Z,17Z))
   1,2-Diacyl-sn-glycerol(16:1(9Z)/20:5(5Z,8Z,11Z,14Z,17Z)) + Phosphatidylethanolamine(22:6(4Z,7Z,10Z,13Z,16Z,19Z)/20:5(5Z,8Z,11Z,14Z,17Z)) → 1-22:6(4Z,7Z,10Z,13Z,16Z,19Z)-2-lysophosphatidylethanolamine + Triacylglycerol (16:1(9Z)/20:5(5Z,8Z,11Z,14Z,17Z)/20:5(5Z,8Z,11Z,14Z,17Z))  (cytosol)
   Genes: PHATRDRAFT_49702

1005. Phospholipid: diacylglycerol acyltransferase (16:1(9Z)/20:5(5Z,8Z,11Z,14Z,17Z)/20:5(5Z,8Z,11Z,14Z,17Z))
   1,2-Diacyl-sn-glycerol(16:1(9Z)/20:5(5Z,8Z,11Z,14Z,17Z)) + Phosphatidylethanolamine(18:2(9Z,12Z)/20:5(5Z,8Z,11Z,14Z,17Z)) → 1-18:2(9Z,12Z)-2-lysophosphatidylethanolamine + Triacylglycerol (16:1(9Z)/20:5(5Z,8Z,11Z,14Z,17Z)/20:5(5Z,8Z,11Z,14Z,17Z))  (cytosol)
   Genes: PHATRDRAFT_49702

1006. Phospholipid: diacylglycerol acyltransferase (20:5(5Z,8Z,11Z,14Z,17Z)/20:5(5Z,8Z,11Z,14Z,17Z)/20:4(5Z,8Z,11Z,14Z))
   1,2-Diacyl-sn-glycerol(20:5(5Z,8Z,11Z,14Z,17Z)/20:5(5Z,8Z,11Z,14Z,17Z)) + Phosphatidylcholine(14:0/20:4(5Z,8Z,11Z,14Z)) → 1-14:0-2-lysophosphatidylcholine + Triacylglycerol (20:5(5Z,8Z,11Z,14Z,17Z)/20:5(5Z,8Z,11Z,14Z,17Z)/20:4(5Z,8Z,11Z,14Z))  (cytosol)
   Genes: PHATRDRAFT_49702

1007. Phospholipid: diacylglycerol acyltransferase (20:5(5Z,8Z,11Z,14Z,17Z)/20:5(5Z,8Z,11Z,14Z,17Z)/20:4(5Z,8Z,11Z,14Z))
   1,2-Diacyl-sn-glycerol(20:5(5Z,8Z,11Z,14Z,17Z)/20:5(5Z,8Z,11Z,14Z,17Z)) + Phosphatidylcholine(16:0/20:4(5Z,8Z,11Z,14Z)) → 1-16:0-2-lysophosphatidylcholine + Triacylglycerol (20:5(5Z,8Z,11Z,14Z,17Z)/20:5(5Z,8Z,11Z,14Z,17Z)/20:4(5Z,8Z,11Z,14Z))  (cytosol)
   Genes: PHATRDRAFT_49702

1008. Phospholipid: diacylglycerol acyltransferase (20:5(5Z,8Z,11Z,14Z,17Z)/20:5(5Z,8Z,11Z,14Z,17Z)/20:4(5Z,8Z,11Z,14Z))
   1,2-Diacyl-sn-glycerol(20:5(5Z,8Z,11Z,14Z,17Z)/20:5(5Z,8Z,11Z,14Z,17Z)) + Phosphatidylcholine(16:1(9Z)/20:4(5Z,8Z,11Z,14Z)) → 1-16:1(9Z)-2-lysophosphatidylcholine + Triacylglycerol (20:5(5Z,8Z,11Z,14Z,17Z)/20:5(5Z,8Z,11Z,14Z,17Z)/20:4(5Z,8Z,11Z,14Z))  (cytosol)
   Genes: PHATRDRAFT_49702

1009. Phospholipid: diacylglycerol acyltransferase (20:5(5Z,8Z,11Z,14Z,17Z)/20:5(5Z,8Z,11Z,14Z,17Z)/20:4(5Z,8Z,11Z,14Z))
   1,2-Diacyl-sn-glycerol(20:5(5Z,8Z,11Z,14Z,17Z)/20:5(5Z,8Z,11Z,14Z,17Z)) + Phosphatidylcholine(18:0/20:4(5Z,8Z,11Z,14Z)) → 1-18:0-2-lysophosphatidylcholine + Triacylglycerol (20:5(5Z,8Z,11Z,14Z,17Z)/20:5(5Z,8Z,11Z,14Z,17Z)/20:4(5Z,8Z,11Z,14Z))  (cytosol)
   Genes: PHATRDRAFT_49702

1010. Phospholipid: diacylglycerol acyltransferase (20:5(5Z,8Z,11Z,14Z,17Z)/20:5(5Z,8Z,11Z,14Z,17Z)/20:4(5Z,8Z,11Z,14Z))
   1,2-Diacyl-sn-glycerol(20:5(5Z,8Z,11Z,14Z,17Z)/20:5(5Z,8Z,11Z,14Z,17Z)) + Phosphatidylcholine(18:2(9Z,12Z)/20:4(5Z,8Z,11Z,14Z)) → 1-18:2(9Z,12Z)-2-lysophosphatidylcholine + Triacylglycerol (20:5(5Z,8Z,11Z,14Z,17Z)/20:5(5Z,8Z,11Z,14Z,17Z)/20:4(5Z,8Z,11Z,14Z))  (cytosol)
   Genes: PHATRDRAFT_49702

1011. Phospholipid: diacylglycerol acyltransferase (20:5(5Z,8Z,11Z,14Z,17Z)/20:5(5Z,8Z,11Z,14Z,17Z)/20:4(5Z,8Z,11Z,14Z))
   1,2-Diacyl-sn-glycerol(20:5(5Z,8Z,11Z,14Z,17Z)/20:5(5Z,8Z,11Z,14Z,17Z)) + Phosphatidylcholine(18:1(9Z)/20:4(5Z,8Z,11Z,14Z)) → 1-18:1(9Z)-2-lysophosphatidylcholine + Triacylglycerol (20:5(5Z,8Z,11Z,14Z,17Z)/20:5(5Z,8Z,11Z,14Z,17Z)/20:4(5Z,8Z,11Z,14Z))  (cytosol)
   Genes: PHATRDRAFT_49702

1012. Phospholipid: diacylglycerol acyltransferase (20:5(5Z,8Z,11Z,14Z,17Z)/20:5(5Z,8Z,11Z,14Z,17Z)/20:4(5Z,8Z,11Z,14Z))
   1,2-Diacyl-sn-glycerol(20:5(5Z,8Z,11Z,14Z,17Z)/20:5(5Z,8Z,11Z,14Z,17Z)) + Phosphatidylcholine(20:5(5Z,8Z,11Z,14Z,17Z)/20:4(5Z,8Z,11Z,14Z)) → 1-20:5(5Z,8Z,11Z,14Z,17Z)-2-lysophosphatidylcholine + Triacylglycerol (20:5(5Z,8Z,11Z,14Z,17Z)/20:5(5Z,8Z,11Z,14Z,17Z)/20:4(5Z,8Z,11Z,14Z))  (cytosol)
   Genes: PHATRDRAFT_49702

1013. Phospholipid: diacylglycerol acyltransferase (20:5(5Z,8Z,11Z,14Z,17Z)/20:5(5Z,8Z,11Z,14Z,17Z)/20:4(5Z,8Z,11Z,14Z))
   1,2-Diacyl-sn-glycerol(20:5(5Z,8Z,11Z,14Z,17Z)/20:5(5Z,8Z,11Z,14Z,17Z)) + Phosphatidylcholine(22:6(4Z,7Z,10Z,13Z,16Z,19Z)/20:4(5Z,8Z,11Z,14Z)) → 1-22:6(4Z,7Z,10Z,13Z,16Z,19Z)-2-lysophosphatidylcholine + Triacylglycerol (20:5(5Z,8Z,11Z,14Z,17Z)/20:5(5Z,8Z,11Z,14Z,17Z)/20:4(5Z,8Z,11Z,14Z))  (cytosol)
   Genes: PHATRDRAFT_49702

1014. Phospholipid: diacylglycerol acyltransferase (20:5(5Z,8Z,11Z,14Z,17Z)/20:5(5Z,8Z,11Z,14Z,17Z)/20:4(5Z,8Z,11Z,14Z))
   1,2-Diacyl-sn-glycerol(20:5(5Z,8Z,11Z,14Z,17Z)/20:5(5Z,8Z,11Z,14Z,17Z)) + Phosphatidylethanolamine(14:0/20:4(5Z,8Z,11Z,14Z)) → 1-Acyl-sn-glycero-3-phosphoethanolamine (n-C14:0) + Triacylglycerol (20:5(5Z,8Z,11Z,14Z,17Z)/20:5(5Z,8Z,11Z,14Z,17Z)/20:4(5Z,8Z,11Z,14Z))  (cytosol)
   Genes: PHATRDRAFT_49702

1015. Phospholipid: diacylglycerol acyltransferase (20:5(5Z,8Z,11Z,14Z,17Z)/20:5(5Z,8Z,11Z,14Z,17Z)/20:4(5Z,8Z,11Z,14Z))
   1,2-Diacyl-sn-glycerol(20:5(5Z,8Z,11Z,14Z,17Z)/20:5(5Z,8Z,11Z,14Z,17Z)) + Phosphatidylethanolamine(16:0/20:4(5Z,8Z,11Z,14Z)) → 1-Acyl-sn-glycero-3-phosphoethanolamine (n-C16:0) + Triacylglycerol (20:5(5Z,8Z,11Z,14Z,17Z)/20:5(5Z,8Z,11Z,14Z,17Z)/20:4(5Z,8Z,11Z,14Z))  (cytosol)
   Genes: PHATRDRAFT_49702

1016. Phospholipid: diacylglycerol acyltransferase (20:5(5Z,8Z,11Z,14Z,17Z)/20:5(5Z,8Z,11Z,14Z,17Z)/20:4(5Z,8Z,11Z,14Z))
   1,2-Diacyl-sn-glycerol(20:5(5Z,8Z,11Z,14Z,17Z)/20:5(5Z,8Z,11Z,14Z,17Z)) + Phosphatidylethanolamine(16:1(9Z)/20:4(5Z,8Z,11Z,14Z)) → 1-Acyl-sn-glycero-3-phosphoethanolamine (n-C16:1) + Triacylglycerol (20:5(5Z,8Z,11Z,14Z,17Z)/20:5(5Z,8Z,11Z,14Z,17Z)/20:4(5Z,8Z,11Z,14Z))  (cytosol)
   Genes: PHATRDRAFT_49702

1017. Phospholipid: diacylglycerol acyltransferase (20:5(5Z,8Z,11Z,14Z,17Z)/20:5(5Z,8Z,11Z,14Z,17Z)/20:4(5Z,8Z,11Z,14Z))
   1,2-Diacyl-sn-glycerol(20:5(5Z,8Z,11Z,14Z,17Z)/20:5(5Z,8Z,11Z,14Z,17Z)) + Phosphatidylethanolamine(18:0/20:4(5Z,8Z,11Z,14Z)) → 1-Acyl-sn-glycero-3-phosphoethanolamine (n-C18:0) + Triacylglycerol (20:5(5Z,8Z,11Z,14Z,17Z)/20:5(5Z,8Z,11Z,14Z,17Z)/20:4(5Z,8Z,11Z,14Z))  (cytosol)
   Genes: PHATRDRAFT_49702

1018. Phospholipid: diacylglycerol acyltransferase (20:5(5Z,8Z,11Z,14Z,17Z)/20:5(5Z,8Z,11Z,14Z,17Z)/20:4(5Z,8Z,11Z,14Z))
   1,2-Diacyl-sn-glycerol(20:5(5Z,8Z,11Z,14Z,17Z)/20:5(5Z,8Z,11Z,14Z,17Z)) + Phosphatidylethanolamine(18:2(9Z,12Z)/20:4(5Z,8Z,11Z,14Z)) → 1-18:2(9Z,12Z)-2-lysophosphatidylethanolamine + Triacylglycerol (20:5(5Z,8Z,11Z,14Z,17Z)/20:5(5Z,8Z,11Z,14Z,17Z)/20:4(5Z,8Z,11Z,14Z))  (cytosol)
   Genes: PHATRDRAFT_49702